Pathway: Metabolic pathways - Devosia sp. MC521 (part 1 of 6)
KEGG pathway devo01100
Organism: Devosia sp. MC521 (Prokaryotes > Bacteria > Alphaproteobacteria > Devosia)
Genes are placed on KEGG's reference pathway by orthology. The organism may not use every step.
Class: Pathway map

Fatty acid biosynthesis, elongation (module M00083, complete in this genome):
1. Acetyl-[acyl-carrier protein] + Malonyl-[acyl-carrier protein] <=> Acetoacetyl-[acp]. Acetyl-[acyl-carrier protein] + Malonyl-[acyl-carrier protein] <=> Acetoacetyl-[acp] + CO2 + Acyl-carrier protein (R04355, EC 2.3.1.179, 2.3.1.41). Catalysed by 3-oxoacyl-[acyl-carrier-protein] synthase I: fabB (H4N61_18180); 3-oxoacyl-[acyl-carrier-protein] synthase II: fabF (H4N61_04805).
2. Acetoacetyl-[acp] <=> (3R)-3-Hydroxybutanoyl-[acyl-carrier protein]. (3R)-3-Hydroxybutanoyl-[acyl-carrier protein] + NADP+ <=> Acetoacetyl-[acp] + NADPH + H+ (R04533, EC 1.1.1.100). Catalysed by 3-oxoacyl-[acyl-carrier protein] reductase: fabG (H4N61_04795), H4N61_05545.
3. (3R)-3-Hydroxybutanoyl-[acyl-carrier protein] <=> But-2-enoyl-[acyl-carrier protein]. (3R)-3-Hydroxybutanoyl-[acyl-carrier protein] <=> But-2-enoyl-[acyl-carrier protein] + H2O (R04428, EC 4.2.1.59). Catalysed by 3-hydroxyacyl-[acyl-carrier protein] dehydratase / trans-2-decenoyl-[acyl-carrier protein] isomerase: fabA (H4N61_18185); 3-hydroxyacyl-[acyl-carrier-protein] dehydratase: fabZ (H4N61_07750).
4. But-2-enoyl-[acyl-carrier protein] <=> Butyryl-[acp]. Butyryl-[acp] + NAD+ <=> But-2-enoyl-[acyl-carrier protein] + NADH + H+ (R04429, EC 1.3.1.9). Catalysed by enoyl-[acyl-carrier protein] reductase / trans-2-enoyl-CoA reductase (NAD+): H4N61_13580.
5. Butyryl-[acp] + Malonyl-[acyl-carrier protein] <=> 3-Oxohexanoyl-[acp]. Butyryl-[acp] + Malonyl-[acyl-carrier protein] <=> 3-Oxohexanoyl-[acp] + CO2 + Acyl-carrier protein (R04952, EC 2.3.1.179, 2.3.1.41). Catalysed by 3-oxoacyl-[acyl-carrier-protein] synthase I: fabB; 3-oxoacyl-[acyl-carrier-protein] synthase II: fabF.
6. 3-Oxohexanoyl-[acp] <=> (3R)-3-Hydroxyhexanoyl-[acyl-carrier protein]. (3R)-3-Hydroxyhexanoyl-[acyl-carrier protein] + NADP+ <=> 3-Oxohexanoyl-[acp] + NADPH + H+ (R04953, EC 1.1.1.100). Catalysed by 3-oxoacyl-[acyl-carrier protein] reductase: fabG, H4N61_05545.
7. (3R)-3-Hydroxyhexanoyl-[acyl-carrier protein] <=> trans-Hex-2-enoyl-[acp]. (3R)-3-Hydroxyhexanoyl-[acyl-carrier protein] <=> trans-Hex-2-enoyl-[acp] + H2O (R04954, EC 4.2.1.59). Catalysed by 3-hydroxyacyl-[acyl-carrier protein] dehydratase / trans-2-decenoyl-[acyl-carrier protein] isomerase: fabA; 3-hydroxyacyl-[acyl-carrier-protein] dehydratase: fabZ.
8. trans-Hex-2-enoyl-[acp] <=> Hexanoyl-[acp]. Hexanoyl-[acp] + NAD+ <=> trans-Hex-2-enoyl-[acp] + NADH + H+ (R04955, EC 1.3.1.9). Catalysed by enoyl-[acyl-carrier protein] reductase / trans-2-enoyl-CoA reductase (NAD+): H4N61_13580.
9. Hexanoyl-[acp] + Malonyl-[acyl-carrier protein] <=> 3-Oxooctanoyl-[acp]. Hexanoyl-[acp] + Malonyl-[acyl-carrier protein] <=> 3-Oxooctanoyl-[acp] + CO2 + Acyl-carrier protein (R04957, EC 2.3.1.179, 2.3.1.41). Catalysed by 3-oxoacyl-[acyl-carrier-protein] synthase I: fabB; 3-oxoacyl-[acyl-carrier-protein] synthase II: fabF.
10. 3-Oxooctanoyl-[acp] <=> (3R)-3-Hydroxyoctanoyl-[acyl-carrier protein]. (3R)-3-Hydroxyoctanoyl-[acyl-carrier protein] + NADP+ <=> 3-Oxooctanoyl-[acp] + NADPH + H+ (R04536, EC 1.1.1.100). Catalysed by 3-oxoacyl-[acyl-carrier protein] reductase: fabG, H4N61_05545.
11. (3R)-3-Hydroxyoctanoyl-[acyl-carrier protein] <=> trans-Oct-2-enoyl-[acp]. (3R)-3-Hydroxyoctanoyl-[acyl-carrier protein] <=> trans-Oct-2-enoyl-[acp] + H2O (R04537, EC 4.2.1.59). Catalysed by 3-hydroxyacyl-[acyl-carrier protein] dehydratase / trans-2-decenoyl-[acyl-carrier protein] isomerase: fabA; 3-hydroxyacyl-[acyl-carrier-protein] dehydratase: fabZ.
12. trans-Oct-2-enoyl-[acp] <=> Octanoyl-[acp]. Octanoyl-[acp] + NAD+ <=> trans-Oct-2-enoyl-[acp] + NADH + H+ (R04958, EC 1.3.1.9). Catalysed by enoyl-[acyl-carrier protein] reductase / trans-2-enoyl-CoA reductase (NAD+): H4N61_13580.
13. Octanoyl-[acp] + Malonyl-[acyl-carrier protein] <=> 3-Oxodecanoyl-[acp]. Octanoyl-[acp] + Malonyl-[acyl-carrier protein] <=> 3-Oxodecanoyl-[acp] + CO2 + Acyl-carrier protein (R04960, EC 2.3.1.179, 2.3.1.41). Catalysed by 3-oxoacyl-[acyl-carrier-protein] synthase I: fabB; 3-oxoacyl-[acyl-carrier-protein] synthase II: fabF.
14. 3-Oxodecanoyl-[acp] <=> (3R)-3-Hydroxydecanoyl-[acyl-carrier protein]. (3R)-3-Hydroxydecanoyl-[acyl-carrier protein] + NADP+ <=> 3-Oxodecanoyl-[acp] + NADPH (R04534, EC 1.1.1.100). Catalysed by 3-oxoacyl-[acyl-carrier protein] reductase: fabG, H4N61_05545.
15. (3R)-3-Hydroxydecanoyl-[acyl-carrier protein] <=> trans-Dec-2-enoyl-[acp]. (3R)-3-Hydroxydecanoyl-[acyl-carrier protein] <=> trans-Dec-2-enoyl-[acp] + H2O (R04535, EC 4.2.1.59). Catalysed by 3-hydroxyacyl-[acyl-carrier protein] dehydratase / trans-2-decenoyl-[acyl-carrier protein] isomerase: fabA; 3-hydroxyacyl-[acyl-carrier-protein] dehydratase: fabZ.
16. trans-Dec-2-enoyl-[acp] <=> Decanoyl-[acp]. Decanoyl-[acp] + NAD+ <=> trans-Dec-2-enoyl-[acp] + NADH + H+ (R04961, EC 1.3.1.9). Catalysed by enoyl-[acyl-carrier protein] reductase / trans-2-enoyl-CoA reductase (NAD+): H4N61_13580.
17. Decanoyl-[acp] + Malonyl-[acyl-carrier protein] <=> 3-Oxododecanoyl-[acp]. Decanoyl-[acp] + Malonyl-[acyl-carrier protein] <=> 3-Oxododecanoyl-[acp] + CO2 + Acyl-carrier protein (R04963, EC 2.3.1.179, 2.3.1.41). Catalysed by 3-oxoacyl-[acyl-carrier-protein] synthase I: fabB; 3-oxoacyl-[acyl-carrier-protein] synthase II: fabF.
18. 3-Oxododecanoyl-[acp] <=> (3R)-3-Hydroxydodecanoyl-[acyl-carrier protein]. (3R)-3-Hydroxydodecanoyl-[acyl-carrier protein] + NADP+ <=> 3-Oxododecanoyl-[acp] + NADPH + H+ (R04964, EC 1.1.1.100). Catalysed by 3-oxoacyl-[acyl-carrier protein] reductase: fabG, H4N61_05545.
19. (3R)-3-Hydroxydodecanoyl-[acyl-carrier protein] <=> trans-Dodec-2-enoyl-[acp]. (3R)-3-Hydroxydodecanoyl-[acyl-carrier protein] <=> trans-Dodec-2-enoyl-[acp] + H2O (R04965, EC 4.2.1.59). Catalysed by 3-hydroxyacyl-[acyl-carrier protein] dehydratase / trans-2-decenoyl-[acyl-carrier protein] isomerase: fabA; 3-hydroxyacyl-[acyl-carrier-protein] dehydratase: fabZ.
20. trans-Dodec-2-enoyl-[acp] <=> Dodecanoyl-[acyl-carrier protein]. Dodecanoyl-[acyl-carrier protein] + NAD+ <=> trans-Dodec-2-enoyl-[acp] + NADH + H+ (R04724, EC 1.3.1.9). Catalysed by enoyl-[acyl-carrier protein] reductase / trans-2-enoyl-CoA reductase (NAD+): H4N61_13580.
21. Dodecanoyl-[acyl-carrier protein] + Malonyl-[acyl-carrier protein] <=> 3-Oxotetradecanoyl-[acp]. Dodecanoyl-[acyl-carrier protein] + Malonyl-[acyl-carrier protein] <=> 3-Oxotetradecanoyl-[acp] + CO2 + Acyl-carrier protein (R04726, EC 2.3.1.179, 2.3.1.41). Catalysed by 3-oxoacyl-[acyl-carrier-protein] synthase I: fabB; 3-oxoacyl-[acyl-carrier-protein] synthase II: fabF.
22. 3-Oxotetradecanoyl-[acp] <=> (3R)-3-Hydroxytetradecanoyl-[acyl-carrier protein]. (3R)-3-Hydroxytetradecanoyl-[acyl-carrier protein] + NADP+ <=> 3-Oxotetradecanoyl-[acp] + NADPH + H+ (R04566, EC 1.1.1.100). Catalysed by 3-oxoacyl-[acyl-carrier protein] reductase: fabG, H4N61_05545.
23. (3R)-3-Hydroxytetradecanoyl-[acyl-carrier protein] <=> trans-Tetradec-2-enoyl-[acp]. (3R)-3-Hydroxytetradecanoyl-[acyl-carrier protein] <=> trans-Tetradec-2-enoyl-[acp] + H2O (R04568, EC 4.2.1.59). Catalysed by 3-hydroxyacyl-[acyl-carrier protein] dehydratase / trans-2-decenoyl-[acyl-carrier protein] isomerase: fabA; 3-hydroxyacyl-[acyl-carrier-protein] dehydratase: fabZ.
24. trans-Tetradec-2-enoyl-[acp] <=> Tetradecanoyl-[acp]. Tetradecanoyl-[acp] + NAD+ <=> trans-Tetradec-2-enoyl-[acp] + NADH + H+ (R04966, EC 1.3.1.9). Catalysed by enoyl-[acyl-carrier protein] reductase / trans-2-enoyl-CoA reductase (NAD+): H4N61_13580.
25. Tetradecanoyl-[acp] + Malonyl-[acyl-carrier protein] <=> 3-Oxohexadecanoyl-[acp]. Tetradecanoyl-[acp] + Malonyl-[acyl-carrier protein] <=> 3-Oxohexadecanoyl-[acp] + CO2 + Acyl-carrier protein (R04968, EC 2.3.1.179, 2.3.1.41). Catalysed by 3-oxoacyl-[acyl-carrier-protein] synthase I: fabB; 3-oxoacyl-[acyl-carrier-protein] synthase II: fabF.
26. 3-Oxohexadecanoyl-[acp] <=> (3R)-3-Hydroxypalmitoyl-[acyl-carrier protein]. (3R)-3-Hydroxypalmitoyl-[acyl-carrier protein] + NADP+ <=> 3-Oxohexadecanoyl-[acp] + NADPH + H+ (R04543, EC 1.1.1.100). Catalysed by 3-oxoacyl-[acyl-carrier protein] reductase: fabG, H4N61_05545.
27. (3R)-3-Hydroxypalmitoyl-[acyl-carrier protein] <=> trans-Hexadec-2-enoyl-[acp]. (3R)-3-Hydroxypalmitoyl-[acyl-carrier protein] <=> trans-Hexadec-2-enoyl-[acp] + H2O (R04544, EC 4.2.1.59). Catalysed by 3-hydroxyacyl-[acyl-carrier protein] dehydratase / trans-2-decenoyl-[acyl-carrier protein] isomerase: fabA; 3-hydroxyacyl-[acyl-carrier-protein] dehydratase: fabZ.
28. trans-Hexadec-2-enoyl-[acp] <=> Hexadecanoyl-[acp]. Hexadecanoyl-[acp] + NAD+ <=> trans-Hexadec-2-enoyl-[acp] + NADH + H+ (R04969, EC 1.3.1.9). Catalysed by enoyl-[acyl-carrier protein] reductase / trans-2-enoyl-CoA reductase (NAD+): H4N61_13580.

Pentose phosphate pathway (Pentose phosphate cycle) (module M00004, complete in this genome):
1. beta-D-Glucose 6-phosphate <=> D-Glucono-1,5-lactone 6-phosphate. beta-D-Glucose 6-phosphate + NADP+ <=> D-Glucono-1,5-lactone 6-phosphate + NADPH + H+ (R02736, EC 1.1.1.363, 1.1.1.49). Catalysed by glucose-6-phosphate 1-dehydrogenase: zwf (H4N61_02230). Alternatively: beta-D-Glucose 6-phosphate + NAD+ <=> D-Glucono-1,5-lactone 6-phosphate + NADH + H+ (R10907, EC 1.1.1.363). Catalysed by glucose-6-phosphate 1-dehydrogenase: zwf.
2. D-Glucono-1,5-lactone 6-phosphate <=> 6-Phospho-D-gluconate. D-Glucono-1,5-lactone 6-phosphate + H2O <=> 6-Phospho-D-gluconate (R02035, EC 3.1.1.31). Catalysed by 6-phosphogluconolactonase: pgl (H4N61_02235).
3. 6-Phospho-D-gluconate <=> D-Ribulose 5-phosphate. 6-Phospho-D-gluconate + NADP+ <=> D-Ribulose 5-phosphate + CO2 + NADPH + H+ (R01528, EC 1.1.1.44). Catalysed by 6-phosphogluconate dehydrogenase: gndA (H4N61_10935). Alternatively: 6-Phospho-D-gluconate + NAD+ <=> D-Ribulose 5-phosphate + CO2 + NADH + H+ (R10221, EC 1.1.1.343). Catalysed by 6-phosphogluconate dehydrogenase: gndA.
4. D-Ribulose 5-phosphate <=> D-Xylulose 5-phosphate (R01529, EC 5.1.3.1). Catalysed by ribulose-phosphate 3-epimerase: H4N61_10965.
5. From the product of step 3: D-Ribulose 5-phosphate <=> D-Ribose 5-phosphate. D-Ribose 5-phosphate <=> D-Ribulose 5-phosphate (R01056, EC 5.3.1.6). Catalysed by ribose 5-phosphate isomerase A: rpiA (H4N61_04075).
6. D-Ribose 5-phosphate + D-Xylulose 5-phosphate <=> Sedoheptulose 7-phosphate + D-Glyceraldehyde 3-phosphate. Sedoheptulose 7-phosphate + D-Glyceraldehyde 3-phosphate <=> D-Ribose 5-phosphate + D-Xylulose 5-phosphate (R01641, EC 2.2.1.1). Catalysed by transketolase: tkt (H4N61_13965).
7. Sedoheptulose 7-phosphate + D-Glyceraldehyde 3-phosphate <=> D-Erythrose 4-phosphate + D-Fructose 6-phosphate (R08575, EC 2.2.1.2). Catalysed by transaldolase: tal (H4N61_04235).
8. D-Erythrose 4-phosphate + D-Xylulose 5-phosphate <=> D-Fructose 6-phosphate + D-Glyceraldehyde 3-phosphate. D-Fructose 6-phosphate + D-Glyceraldehyde 3-phosphate <=> D-Erythrose 4-phosphate + D-Xylulose 5-phosphate (R01067, EC 2.2.1.1). Catalysed by transketolase: tkt.
9. D-Fructose 6-phosphate <=> alpha-D-Glucose 6-phosphate. alpha-D-Glucose 6-phosphate <=> D-Fructose 6-phosphate (R13199, EC 5.3.1.9). Catalysed by glucose-6-phosphate isomerase: pgi (H4N61_09930).
10. alpha-D-Glucose 6-phosphate <=> beta-D-Glucose 6-phosphate (R02739, EC 5.3.1.9). Catalysed by glucose-6-phosphate isomerase: pgi.

Citrate cycle (TCA cycle, Krebs cycle) (module M00009, complete in this genome):
1. Acetyl-CoA + Oxaloacetate <=> Citrate. Citrate + CoA <=> Acetyl-CoA + H2O + Oxaloacetate (R00351, EC 2.3.3.1, 2.3.3.5). Catalysed by citrate synthase: gltA (H4N61_07765); 2-methylcitrate synthase: prpC (H4N61_00840).
2. Citrate <=> Isocitrate. Citrate <=> cis-Aconitate + H2O (R01325, EC 4.2.1.3). Catalysed by aconitate hydratase A / 2-methylisocitrate dehydratase: acnA (H4N61_16395), acnA (H4N61_16795). Then: Isocitrate <=> cis-Aconitate + H2O (R01900, EC 4.2.1.3). Catalysed by aconitate hydratase A / 2-methylisocitrate dehydratase: acnA. Alternatively: Citrate <=> Isocitrate (R01324, EC 4.2.1.3). Catalysed by aconitate hydratase A / 2-methylisocitrate dehydratase: acnA.
3. Isocitrate <=> 2-Oxoglutarate. Isocitrate + NADP+ <=> Oxalosuccinate + NADPH + H+ (R01899, EC 1.1.1.42). Catalysed by isocitrate dehydrogenase: H4N61_11180. Then: Oxalosuccinate <=> 2-Oxoglutarate + CO2 (R00268, EC 1.1.1.42). Catalysed by isocitrate dehydrogenase: H4N61_11180. Alternatively: Isocitrate + NADP+ <=> 2-Oxoglutarate + CO2 + NADPH + H+ (R00267, EC 1.1.1.42). Catalysed by isocitrate dehydrogenase: H4N61_11180.
4. 2-Oxoglutarate + Enzyme N6-(lipoyl)lysine => [Dihydrolipoyllysine-residue succinyltransferase] S-succinyldihydrolipoyllysine. 2-Oxoglutarate + Thiamin diphosphate <=> 3-Carboxy-1-hydroxypropyl-ThPP + CO2 (R00621, EC 1.2.4.2). Catalysed by 2-oxoglutarate dehydrogenase E1 component: H4N61_13460. Then: 3-Carboxy-1-hydroxypropyl-ThPP + Enzyme N6-(lipoyl)lysine <=> [Dihydrolipoyllysine-residue succinyltransferase] S-succinyldihydrolipoyllysine + Thiamin diphosphate (R03316, EC 1.2.4.2). Catalysed by 2-oxoglutarate dehydrogenase E1 component: H4N61_13460. Alternatively: 2-Oxoglutarate + Enzyme N6-(lipoyl)lysine <=> [Dihydrolipoyllysine-residue succinyltransferase] S-succinyldihydrolipoyllysine + CO2 (R01700, EC 1.2.4.2). Catalysed by 2-oxoglutarate dehydrogenase E1 component: H4N61_13460.
5. [Dihydrolipoyllysine-residue succinyltransferase] S-succinyldihydrolipoyllysine => Succinyl-CoA + Enzyme N6-(dihydrolipoyl)lysine. Succinyl-CoA + Enzyme N6-(dihydrolipoyl)lysine <=> CoA + [Dihydrolipoyllysine-residue succinyltransferase] S-succinyldihydrolipoyllysine (R02570, EC 2.3.1.61). Catalysed by 2-oxoglutarate dehydrogenase E2 component (dihydrolipoamide succinyltransferase): odhB (H4N61_13455).
6. Enzyme N6-(dihydrolipoyl)lysine <=> Enzyme N6-(lipoyl)lysine. Enzyme N6-(dihydrolipoyl)lysine + NAD+ <=> Enzyme N6-(lipoyl)lysine + NADH + H+ (R07618, EC 1.8.1.4). Catalysed by dihydrolipoyl dehydrogenase: lpdA (H4N61_08260), H4N61_13435.
7. Succinyl-CoA <=> Succinate. ATP + Succinate + CoA <=> ADP + Orthophosphate + Succinyl-CoA (R00405, EC 6.2.1.5). Catalysed by succinyl-CoA synthetase alpha subunit: sucD (H4N61_13465); succinyl-CoA synthetase beta subunit: sucC (H4N61_13470).
8. Succinate <=> Fumarate. Quinone + Succinate <=> Hydroquinone + Fumarate (R02164, EC 1.3.5.1). Catalysed by succinate dehydrogenase flavoprotein subunit: H4N61_16600; succinate dehydrogenase iron-sulfur subunit: H4N61_16585; succinate dehydrogenase cytochrome b subunit: sdhC (H4N61_16610).
9. Fumarate <=> (S)-Malate. (S)-Malate <=> Fumarate + H2O (R01082, EC 4.2.1.2). Catalysed by fumarate hydratase, class II: fumC (H4N61_15820).
10. (S)-Malate <=> Oxaloacetate. (S)-Malate + NAD+ <=> Oxaloacetate + NADH + H+ (R00342, EC 1.1.1.37). Catalysed by malate dehydrogenase: mdh (H4N61_13475).

Valine/isoleucine biosynthesis, pyruvate => valine / 2-oxobutanoate => isoleucine (module M00019, complete in this genome):
1. Pyruvate <=> (S)-2-Acetolactate. (S)-2-Acetolactate + CO2 <=> 2 Pyruvate (R00226, EC 2.2.1.6). Catalysed by acetolactate synthase I/II/III large subunit: H4N61_11670, H4N61_14330; acetolactate synthase I/III small subunit: ilvN (H4N61_11665).
2. (S)-2-Acetolactate <=> 3-Hydroxy-3-methyl-2-oxobutanoic acid (R05071, EC 1.1.1.86). Catalysed by ketol-acid reductoisomerase: ilvC (H4N61_11585).
3. 3-Hydroxy-3-methyl-2-oxobutanoic acid => (R)-2,3-Dihydroxy-3-methylbutanoate. (R)-2,3-Dihydroxy-3-methylbutanoate + NADP+ <=> 3-Hydroxy-3-methyl-2-oxobutanoic acid + NADPH + H+ (R04440, EC 1.1.1.86). Catalysed by ketol-acid reductoisomerase: ilvC.
- Alternative to steps 2-3: (S)-2-Acetolactate => (R)-2,3-Dihydroxy-3-methylbutanoate. (R)-2,3-Dihydroxy-3-methylbutanoate + NADP+ <=> (S)-2-Acetolactate + NADPH + H+ (R04439, EC 1.1.1.86). Catalysed by ketol-acid reductoisomerase: ilvC.
4. (R)-2,3-Dihydroxy-3-methylbutanoate <=> 3-Methyl-2-oxobutanoic acid. (R)-2,3-Dihydroxy-3-methylbutanoate <=> 3-Methyl-2-oxobutanoic acid + H2O (R04441, EC 4.2.1.9). Catalysed by dihydroxy-acid dehydratase: ilvD (H4N61_15365).
5. 3-Methyl-2-oxobutanoic acid <=> L-Valine. L-Valine + 2-Oxoglutarate <=> 3-Methyl-2-oxobutanoic acid + L-Glutamate (R01214, EC 2.6.1.42). Catalysed by branched-chain amino acid aminotransferase: H4N61_12805.
6. New starting compound: 2-Oxobutanoate <=> (S)-2-Aceto-2-hydroxybutanoate. Pyruvate + 2-Oxobutanoate <=> (S)-2-Aceto-2-hydroxybutanoate + CO2 (R08648, EC 2.2.1.6). Catalysed by acetolactate synthase I/II/III large subunit: H4N61_11670, H4N61_14330; acetolactate synthase I/III small subunit: ilvN.
7. (S)-2-Aceto-2-hydroxybutanoate <=> (R)-3-Hydroxy-3-methyl-2-oxopentanoate (R05069, EC 1.1.1.86). Catalysed by ketol-acid reductoisomerase: ilvC.
8. (R)-3-Hydroxy-3-methyl-2-oxopentanoate => (R)-2,3-Dihydroxy-3-methylpentanoate. (R)-2,3-Dihydroxy-3-methylpentanoate + NADP+ <=> (R)-3-Hydroxy-3-methyl-2-oxopentanoate + NADPH + H+ (R05068, EC 1.1.1.86). Catalysed by ketol-acid reductoisomerase: ilvC.
9. (R)-2,3-Dihydroxy-3-methylpentanoate <=> (S)-3-Methyl-2-oxopentanoic acid. (R)-2,3-Dihydroxy-3-methylpentanoate <=> (S)-3-Methyl-2-oxopentanoic acid + H2O (R05070, EC 4.2.1.9). Catalysed by dihydroxy-acid dehydratase: ilvD.
10. (S)-3-Methyl-2-oxopentanoic acid <=> L-Isoleucine. L-Isoleucine + 2-Oxoglutarate <=> (S)-3-Methyl-2-oxopentanoic acid + L-Glutamate (R02199, EC 2.6.1.42). Catalysed by branched-chain amino acid aminotransferase: H4N61_12805.

De novo purine biosynthesis, PRPP + glutamine => IMP (module M00048, complete in this genome):
1. 5-Phospho-alpha-D-ribose 1-diphosphate + L-Glutamine <=> 5-Phosphoribosylamine. 5-Phosphoribosylamine + Diphosphate + L-Glutamate <=> L-Glutamine + 5-Phospho-alpha-D-ribose 1-diphosphate + H2O (R01072, EC 2.4.2.14). Catalysed by amidophosphoribosyltransferase: H4N61_04745.
2. 5-Phosphoribosylamine <=> 5'-Phosphoribosylglycinamide. ATP + 5-Phosphoribosylamine + Glycine <=> ADP + Orthophosphate + 5'-Phosphoribosylglycinamide (R04144, EC 6.3.4.13). Catalysed by phosphoribosylamine---glycine ligase: purD (H4N61_02260).
3. 5'-Phosphoribosylglycinamide <=> 5'-Phosphoribosyl-N-formylglycinamide. 10-Formyltetrahydrofolate + 5'-Phosphoribosylglycinamide <=> Tetrahydrofolate + 5'-Phosphoribosyl-N-formylglycinamide (R04325, EC 2.1.2.2). Catalysed by phosphoribosylglycinamide formyltransferase 1: H4N61_08340.
4. 5'-Phosphoribosyl-N-formylglycinamide <=> 2-(Formamido)-N1-(5'-phosphoribosyl)acetamidine. ATP + 5'-Phosphoribosyl-N-formylglycinamide + L-Glutamine + H2O <=> ADP + Orthophosphate + 2-(Formamido)-N1-(5'-phosphoribosyl)acetamidine + L-Glutamate (R04463, EC 6.3.5.3). Catalysed by phosphoribosylformylglycinamidine synthase subunit PurS: purS (H4N61_11015); phosphoribosylformylglycinamidine synthase subunit PurQ / glutaminase: purQ (H4N61_11085); phosphoribosylformylglycinamidine synthase subunit PurL: purL (H4N61_11090).
5. 2-(Formamido)-N1-(5'-phosphoribosyl)acetamidine <=> Aminoimidazole ribotide. ATP + 2-(Formamido)-N1-(5'-phosphoribosyl)acetamidine <=> ADP + Orthophosphate + Aminoimidazole ribotide (R04208, EC 6.3.3.1). Catalysed by phosphoribosylformylglycinamidine cyclo-ligase: H4N61_08335.
6. Aminoimidazole ribotide <=> 5-Carboxyamino-1-(5-phospho-D-ribosyl)imidazole. ATP + Aminoimidazole ribotide + HCO3- <=> ADP + Orthophosphate + 5-Carboxyamino-1-(5-phospho-D-ribosyl)imidazole (R07404, EC 6.3.4.18). Catalysed by 5-(carboxyamino)imidazole ribonucleotide synthase: H4N61_14760.
7. 5-Carboxyamino-1-(5-phospho-D-ribosyl)imidazole <=> 1-(5-Phospho-D-ribosyl)-5-amino-4-imidazolecarboxylate (R07405, EC 5.4.99.18). Catalysed by 5-(carboxyamino)imidazole ribonucleotide mutase: purE (H4N61_14765).
8. 1-(5-Phospho-D-ribosyl)-5-amino-4-imidazolecarboxylate <=> 1-(5'-Phosphoribosyl)-5-amino-4-(N-succinocarboxamide)-imidazole. ATP + 1-(5-Phospho-D-ribosyl)-5-amino-4-imidazolecarboxylate + L-Aspartate <=> ADP + Orthophosphate + 1-(5'-Phosphoribosyl)-5-amino-4-(N-succinocarboxamide)-imidazole (R04591, EC 6.3.2.6). Catalysed by phosphoribosylaminoimidazole-succinocarboxamide synthase: H4N61_11010.
9. 1-(5'-Phosphoribosyl)-5-amino-4-(N-succinocarboxamide)-imidazole <=> 1-(5'-Phosphoribosyl)-5-amino-4-imidazolecarboxamide. 1-(5'-Phosphoribosyl)-5-amino-4-(N-succinocarboxamide)-imidazole <=> Fumarate + 1-(5'-Phosphoribosyl)-5-amino-4-imidazolecarboxamide (R04559, EC 4.3.2.2). Catalysed by adenylosuccinate lyase: H4N61_10975.
10. 1-(5'-Phosphoribosyl)-5-amino-4-imidazolecarboxamide <=> 1-(5'-Phosphoribosyl)-5-formamido-4-imidazolecarboxamide. 10-Formyltetrahydrofolate + 1-(5'-Phosphoribosyl)-5-amino-4-imidazolecarboxamide <=> Tetrahydrofolate + 1-(5'-Phosphoribosyl)-5-formamido-4-imidazolecarboxamide (R04560, EC 2.1.2.3). Catalysed by phosphoribosylaminoimidazolecarboxamide formyltransferase / IMP cyclohydrolase: purH (H4N61_16740).
11. 1-(5'-Phosphoribosyl)-5-formamido-4-imidazolecarboxamide <=> IMP. IMP + H2O <=> 1-(5'-Phosphoribosyl)-5-formamido-4-imidazolecarboxamide (R01127, EC 3.5.4.10). Catalysed by phosphoribosylaminoimidazolecarboxamide formyltransferase / IMP cyclohydrolase: purH.

Lysine biosynthesis, succinyl-DAP pathway, aspartate => lysine (module M00016, complete in this genome):
1. L-Aspartate <=> 4-Phospho-L-aspartate. ATP + L-Aspartate <=> ADP + 4-Phospho-L-aspartate (R00480, EC 2.7.2.4). Catalysed by aspartate kinase: H4N61_15340.
2. 4-Phospho-L-aspartate <=> L-Aspartate 4-semialdehyde. L-Aspartate 4-semialdehyde + Orthophosphate + NADP+ <=> 4-Phospho-L-aspartate + NADPH + H+ (R02291, EC 1.2.1.11). Catalysed by aspartate-semialdehyde dehydrogenase: H4N61_16650.
3. L-Aspartate 4-semialdehyde <=> (2S,4S)-4-Hydroxy-2,3,4,5-tetrahydrodipicolinate. L-Aspartate 4-semialdehyde + Pyruvate <=> (2S,4S)-4-Hydroxy-2,3,4,5-tetrahydrodipicolinate + H2O (R10147, EC 4.3.3.7). Catalysed by 4-hydroxy-tetrahydrodipicolinate synthase: H4N61_05820, H4N61_07560, H4N61_09340.
4. (2S,4S)-4-Hydroxy-2,3,4,5-tetrahydrodipicolinate <=> 2,3,4,5-Tetrahydrodipicolinate. 2,3,4,5-Tetrahydrodipicolinate + NAD+ + H2O <=> (2S,4S)-4-Hydroxy-2,3,4,5-tetrahydrodipicolinate + NADH + H+ (R04198, EC 1.17.1.8). Catalysed by 4-hydroxy-tetrahydrodipicolinate reductase: H4N61_17380. Alternatively: 2,3,4,5-Tetrahydrodipicolinate + NADP+ + H2O <=> (2S,4S)-4-Hydroxy-2,3,4,5-tetrahydrodipicolinate + NADPH + H+ (R04199, EC 1.17.1.8). Catalysed by 4-hydroxy-tetrahydrodipicolinate reductase: H4N61_17380.
5. 2,3,4,5-Tetrahydrodipicolinate <=> N-Succinyl-2-L-amino-6-oxoheptanedioate. Succinyl-CoA + 2,3,4,5-Tetrahydrodipicolinate + H2O <=> CoA + N-Succinyl-2-L-amino-6-oxoheptanedioate (R04365, EC 2.3.1.117). Catalysed by 2,3,4,5-tetrahydropyridine-2,6-dicarboxylate N-succinyltransferase: dapD (H4N61_01600).
6. N-Succinyl-2-L-amino-6-oxoheptanedioate <=> N-Succinyl-LL-2,6-diaminoheptanedioate. N-Succinyl-LL-2,6-diaminoheptanedioate + 2-Oxoglutarate <=> N-Succinyl-2-L-amino-6-oxoheptanedioate + L-Glutamate (R04475, EC 2.6.1.17). Catalysed by acetylornithine/N-succinyldiaminopimelate aminotransferase: H4N61_01230.
7. N-Succinyl-LL-2,6-diaminoheptanedioate <=> LL-2,6-Diaminoheptanedioate. N-Succinyl-LL-2,6-diaminoheptanedioate + H2O <=> Succinate + LL-2,6-Diaminoheptanedioate (R02734, EC 3.5.1.18). Catalysed by succinyl-diaminopimelate desuccinylase: dapE (H4N61_01610).
8. LL-2,6-Diaminoheptanedioate <=> meso-2,6-Diaminoheptanedioate (R02735, EC 5.1.1.7). Catalysed by diaminopimelate epimerase: H4N61_17140.
9. meso-2,6-Diaminoheptanedioate <=> L-Lysine. meso-2,6-Diaminoheptanedioate <=> L-Lysine + CO2 (R00451, EC 4.1.1.20). Catalysed by diaminopimelate decarboxylase: lysA (H4N61_15705).

Deoxyribonucleotide biosynthesis, ADP/GDP/CDP/UDP => dATP/dGTP/dCTP/dUTP (module M00053, complete in this genome):
1. ADP <=> dADP. dADP + Thioredoxin disulfide + H2O <=> Thioredoxin + ADP (R02017, EC 1.17.4.1). Catalysed by ribonucleoside-diphosphate reductase alpha chain: H4N61_08865, nrdE (H4N61_09610); ribonucleoside-diphosphate reductase beta chain: nrdF (H4N61_09605).
2. dADP <=> dATP. ATP + dADP <=> ADP + dATP (R01137, EC 2.7.4.6). Catalysed by nucleoside-diphosphate kinase: ndk (H4N61_04880).
3. New starting compound: GDP <=> dGDP. dGDP + Thioredoxin disulfide + H2O <=> GDP + Thioredoxin (R02019, EC 1.17.4.1). Catalysed by ribonucleoside-diphosphate reductase alpha chain: H4N61_08865, nrdE; ribonucleoside-diphosphate reductase beta chain: nrdF.
4. dGDP <=> dGTP. ATP + dGDP <=> ADP + dGTP (R01857, EC 2.7.4.6). Catalysed by nucleoside-diphosphate kinase: ndk.
5. New starting compound: CDP <=> dCDP. dCDP + Thioredoxin disulfide + H2O <=> Thioredoxin + CDP (R02024, EC 1.17.4.1). Catalysed by ribonucleoside-diphosphate reductase alpha chain: H4N61_08865, nrdE; ribonucleoside-diphosphate reductase beta chain: nrdF.
6. dCDP <=> dCTP. ATP + dCDP <=> ADP + dCTP (R02326, EC 2.7.4.6). Catalysed by nucleoside-diphosphate kinase: ndk.
7. New starting compound: UDP <=> dUDP. dUDP + Thioredoxin disulfide + H2O <=> Thioredoxin + UDP (R02018, EC 1.17.4.1). Catalysed by ribonucleoside-diphosphate reductase alpha chain: H4N61_08865, nrdE; ribonucleoside-diphosphate reductase beta chain: nrdF.
8. dUDP <=> dUTP. ATP + dUDP <=> ADP + dUTP (R02331, EC 2.7.4.6). Catalysed by nucleoside-diphosphate kinase: ndk.

Gluconeogenesis, oxaloacetate => fructose-6P (module M00003, complete in this genome):
1. Oxaloacetate <=> Phosphoenolpyruvate. ATP + Oxaloacetate <=> ADP + Phosphoenolpyruvate + CO2 (R00341, EC 4.1.1.49). Catalysed by phosphoenolpyruvate carboxykinase (ATP): pckA (H4N61_00800).
2. Phosphoenolpyruvate <=> 2-Phospho-D-glycerate. 2-Phospho-D-glycerate <=> Phosphoenolpyruvate + H2O (R00658, EC 4.2.1.11). Catalysed by enolase 1/2/3: eno (H4N61_07960).
3. 2-Phospho-D-glycerate <=> 3-Phospho-D-glycerate (R01518, EC 5.4.2.11). Catalysed by 2,3-bisphosphoglycerate-dependent phosphoglycerate mutase: H4N61_17385.
4. 3-Phospho-D-glycerate <=> 3-Phospho-D-glyceroyl phosphate. ATP + 3-Phospho-D-glycerate <=> ADP + 3-Phospho-D-glyceroyl phosphate (R01512, EC 2.7.2.3). Catalysed by phosphoglycerate kinase: H4N61_13980.
5. 3-Phospho-D-glyceroyl phosphate <=> D-Glyceraldehyde 3-phosphate. D-Glyceraldehyde 3-phosphate + Orthophosphate + NAD+ <=> 3-Phospho-D-glyceroyl phosphate + NADH + H+ (R01061, EC 1.2.1.12). Catalysed by glyceraldehyde 3-phosphate dehydrogenase (phosphorylating): gap (H4N61_13970).
6. D-Glyceraldehyde 3-phosphate <=> Glycerone phosphate (R01015, EC 5.3.1.1). Catalysed by triosephosphate isomerase (TIM): H4N61_07920.
7. Glycerone phosphate + D-Glyceraldehyde 3-phosphate <=> D-Fructose 1,6-bisphosphate. D-Fructose 1,6-bisphosphate <=> Glycerone phosphate + D-Glyceraldehyde 3-phosphate (R01068, EC 4.1.2.13). Catalysed by fructose-bisphosphate aldolase, class I: H4N61_13990.
8. D-Fructose 1,6-bisphosphate <=> D-Fructose 6-phosphate. D-Fructose 1,6-bisphosphate + H2O <=> D-Fructose 6-phosphate + Orthophosphate (R00762, EC 3.1.3.11). Catalysed by fructose-1,6-bisphosphatase I: H4N61_04165; fructose-1,6-bisphosphatase II / sedoheptulose-1,7-bisphosphatase: glpX (H4N61_06140).

Shikimate pathway, phosphoenolpyruvate + erythrose-4P => chorismate (module M00022, complete in this genome):
1. Phosphoenolpyruvate + D-Erythrose 4-phosphate <=> 2-Dehydro-3-deoxy-D-arabino-heptonate 7-phosphate. Phosphoenolpyruvate + D-Erythrose 4-phosphate + H2O <=> 2-Dehydro-3-deoxy-D-arabino-heptonate 7-phosphate + Orthophosphate (R01826, EC 2.5.1.54). Catalysed by 3-deoxy-7-phosphoheptulonate synthase: H4N61_04090, H4N61_12785.
2. 2-Dehydro-3-deoxy-D-arabino-heptonate 7-phosphate <=> 3-Dehydroquinate. 2-Dehydro-3-deoxy-D-arabino-heptonate 7-phosphate <=> 3-Dehydroquinate + Orthophosphate (R03083, EC 4.2.3.4). Catalysed by 3-dehydroquinate synthase: H4N61_15550.
3. 3-Dehydroquinate <=> 3-Dehydroshikimate. 3-Dehydroquinate <=> 3-Dehydroshikimate + H2O (R03084, EC 4.2.1.10). Catalysed by 3-dehydroquinate dehydratase II: H4N61_04410, aroQ (H4N61_08825).
4. 3-Dehydroshikimate <=> Shikimate. Shikimate + NADP+ <=> 3-Dehydroshikimate + NADPH + H+ (R02413, EC 1.1.1.25). Catalysed by shikimate dehydrogenase: H4N61_17285.
5. Shikimate <=> Shikimate 3-phosphate. ATP + Shikimate <=> ADP + Shikimate 3-phosphate (R02412, EC 2.7.1.71). Catalysed by shikimate kinase: H4N61_15555.
6. Shikimate 3-phosphate <=> 5-O-(1-Carboxyvinyl)-3-phosphoshikimate. Phosphoenolpyruvate + Shikimate 3-phosphate <=> Orthophosphate + 5-O-(1-Carboxyvinyl)-3-phosphoshikimate (R03460, EC 2.5.1.19). Catalysed by 3-phosphoshikimate 1-carboxyvinyltransferase: aroA (H4N61_07080).
7. 5-O-(1-Carboxyvinyl)-3-phosphoshikimate <=> Chorismate. 5-O-(1-Carboxyvinyl)-3-phosphoshikimate <=> Chorismate + Orthophosphate (R01714, EC 4.2.3.5). Catalysed by chorismate synthase: aroC (H4N61_02710).

UDP-MurNAc biosynthesis, Fru-6P => UDP-MurNAc (module M00995, complete in this genome):
1. D-Fructose 6-phosphate <=> D-Glucosamine 6-phosphate. L-Glutamine + D-Fructose 6-phosphate <=> L-Glutamate + D-Glucosamine 6-phosphate (R00768, EC 2.6.1.16). Catalysed by glutamine---fructose-6-phosphate transaminase (isomerizing): glmS (H4N61_09895).
2. D-Glucosamine 6-phosphate <=> alpha-D-Glucosamine 1-phosphate. alpha-D-Glucosamine 1-phosphate <=> D-Glucosamine 6-phosphate (R02060, EC 5.4.2.10). Catalysed by phosphoglucosamine mutase: H4N61_14600.
3. alpha-D-Glucosamine 1-phosphate <=> N-Acetyl-alpha-D-glucosamine 1-phosphate. Acetyl-CoA + alpha-D-Glucosamine 1-phosphate <=> CoA + N-Acetyl-alpha-D-glucosamine 1-phosphate (R05332, EC 2.3.1.157). Catalysed by bifunctional UDP-N-acetylglucosamine pyrophosphorylase / glucosamine-1-phosphate N-acetyltransferase: glmU (H4N61_09900).
4. N-Acetyl-alpha-D-glucosamine 1-phosphate <=> UDP-N-acetyl-alpha-D-glucosamine. UTP + N-Acetyl-alpha-D-glucosamine 1-phosphate <=> Diphosphate + UDP-N-acetyl-alpha-D-glucosamine (R00416, EC 2.7.7.23). Catalysed by bifunctional UDP-N-acetylglucosamine pyrophosphorylase / glucosamine-1-phosphate N-acetyltransferase: glmU.
5. UDP-N-acetyl-alpha-D-glucosamine <=> UDP-N-acetyl-3-(1-carboxyvinyl)-D-glucosamine. Phosphoenolpyruvate + UDP-N-acetyl-alpha-D-glucosamine <=> UDP-N-acetyl-3-(1-carboxyvinyl)-D-glucosamine + Orthophosphate (R00660, EC 2.5.1.7). Catalysed by UDP-N-acetylglucosamine 1-carboxyvinyltransferase: murA (H4N61_01790).
6. UDP-N-acetyl-3-(1-carboxyvinyl)-D-glucosamine <=> UDP-N-acetylmuramate. UDP-N-acetylmuramate + NAD+ <=> UDP-N-acetyl-3-(1-carboxyvinyl)-D-glucosamine + NADH + H+ (R03191, EC 1.3.1.98). Catalysed by UDP-N-acetylmuramate dehydrogenase: murB (H4N61_08415). Alternatively: UDP-N-acetylmuramate + NADP+ <=> UDP-N-acetyl-3-(1-carboxyvinyl)-D-glucosamine + NADPH + H+ (R03192, EC 1.3.1.98). Catalysed by UDP-N-acetylmuramate dehydrogenase: murB.

Methylcitrate cycle (module M00982, complete in this genome):
1. Oxaloacetate + Propanoyl-CoA <=> 2-Methylcitrate. 2-Methylcitrate + CoA <=> Propanoyl-CoA + Oxaloacetate + H2O (R00931, EC 2.3.3.5). Catalysed by 2-methylcitrate synthase: prpC.
2. 2-Methylcitrate <=> 2-Methyl-trans-aconitate. Reaction R11263. No gene is listed for this step.
3. 2-Methyl-trans-aconitate <=> (Z)-But-2-ene-1,2,3-tricarboxylate. Reaction R11264. No gene is listed for this step.
- Alternative to steps 2-3: 2-Methylcitrate <=> (Z)-But-2-ene-1,2,3-tricarboxylate. 2-Methylcitrate <=> (Z)-But-2-ene-1,2,3-tricarboxylate + H2O (R04424, EC 4.2.1.79). Catalysed by 2-methylcitrate dehydratase: H4N61_00835, H4N61_16375.
4. (Z)-But-2-ene-1,2,3-tricarboxylate <=> (2S,3R)-3-Hydroxybutane-1,2,3-tricarboxylate. (2S,3R)-3-Hydroxybutane-1,2,3-tricarboxylate <=> (Z)-But-2-ene-1,2,3-tricarboxylate + H2O (R04425, EC 4.2.1.99). Catalysed by aconitate hydratase A / 2-methylisocitrate dehydratase: acnA.
5. (2S,3R)-3-Hydroxybutane-1,2,3-tricarboxylate <=> Succinate. (2S,3R)-3-Hydroxybutane-1,2,3-tricarboxylate <=> Pyruvate + Succinate (R00409, EC 4.1.3.30). Catalysed by isocitrate/methylisocitrate lyase: aceA (H4N61_01270); methylisocitrate lyase: prpB (H4N61_00845).
6. Succinate <=> Fumarate. Reaction R02164 (H4N61_16600, H4N61_16585, sdhC), as in step 8 of module M00009.
7. Fumarate <=> (S)-Malate. Reaction R01082 (fumC), as in step 9 of module M00009.
8. (S)-Malate <=> Oxaloacetate. Reaction R00342 (mdh), as in step 10 of module M00009.

Tryptophan biosynthesis, chorismate => tryptophan (module M00023, complete in this genome):
1. Chorismate <=> Anthranilate. Chorismate + Ammonia <=> Anthranilate + Pyruvate + H2O (R00985, EC 4.1.3.27). Catalysed by anthranilate synthase component I: trpE (H4N61_07910); anthranilate synthase component II: H4N61_07905. Alternatively: Chorismate + L-Glutamine <=> Anthranilate + Pyruvate + L-Glutamate (R00986, EC 4.1.3.27). Catalysed by anthranilate synthase component I: trpE; anthranilate synthase component II: H4N61_07905.
